Fatty Acid Metabolism in Limosilactobacillus reuteri
Subsystem of Lreu_LR17 (Lactobacillus_reuteri_MM41A_GEM), a genome-scale metabolic model of Limosilactobacillus reuteri. It holds 3 reactions and 1 gene.
The model file names no subsystems; reactions are grouped by the subsystem or pathway that their identifiers have in BiGG, VMH, KEGG or MetaCyc, so a group may be only a fragment of its pathway.

1. fatty-acyl-ACP hydrolase (FA180ACPH), EC 3.1.2.14
   H2O + Octadecanoyl-ACP (n-C18:0ACP) <=> Acyl carrier protein + H+ + octadecanoate (n-C18:0)  (cytosol)
   Genes: DKZ25_04850

2. fatty-acyl-ACP hydrolase (FA181ACPH), EC 3.1.2.14
   H2O + Cis Octadec 2 enoyl acyl carrier protein <=> Acyl carrier protein + H+ + octadecenoate (n-C18:1)  (cytosol)
   Genes: DKZ25_04850

3. fatty-acyl-ACP hydrolase (FA182ACPH)
   H2O + Octadecynoyl-ACP (n-C18:2ACP) <=> Acyl carrier protein + H+ + octadecynoate (n-C18:2)  (cytosol)
   Genes: DKZ25_04850